RA3 (SystemsBioinformatics/pub-data): Monoterpenoid biosynthesis
Organism: Pseudomonas putida KT2440
4 reactions and 1 gene.

reaction | equation | compartment | EC | gene rule | PMID
(-)-Limonene,NADPH:oxygen oxidoreductase (6-hydroxylating) | NADPH + Oxygen + H+ + (-)-Limonene <=> H2O + NADP+ + (-)-trans-Carveol | system | 1.14.13.48 | PP_1827 | -
(-)-Limonene,NADPH:oxygen oxidoreductase (7-hydroxylating) | NADPH + Oxygen + H+ + (-)-Limonene <=> H2O + NADP+ + Perillyl alcohol | system | 1.14.13.49 | PP_1827 | -
geranyl-diphosphate diphosphate-lyase [cyclizing, (-)-alpha-pinene-forming] | Geranyl diphosphate <=> Diphosphate + (-)-alpha-Pinene | system | 4.2.3.119 | PP_1827 | -
geranyl-diphosphate diphosphate-lyase [cyclizing, (-)-beta-pinene-forming] | Geranyl diphosphate <=> Diphosphate + (-)-beta-Pinene | system | 4.2.3.120 | PP_1827 | -